AGORA2 Staphylococcus epidermidis NIH05003: Butanoate metabolism
Organism: Staphylococcus epidermidis NIH05003
5 reactions and 10 genes.

- (S)-2-Acetolactate + proton → (R)-Acetoin + Carbon dioxide in the cytosol. acetolactate decarboxylase (EC 4.1.1.5), encoded by HMPREF1388_RS03250 or budA.
- (R)-Acetoin + Coenzyme A + Nicotinamide adenine dinucleotide ⇌ Acetaldehyde + Acetyl-CoA + proton + Nicotinamide adenine dinucleotide - reduced in the cytosol. acetoin dehydrogenase complex (EC 2.3.1.190), encoded by HMPREF1388_RS03910 and HMPREF1388_RS03915 and HMPREF1388_RS03920 and HMPREF1388_RS03925.
- R R 2 3 Butanediol + Nicotinamide adenine dinucleotide ⇌ (R)-Acetoin + proton + Nicotinamide adenine dinucleotide - reduced in the cytosol. R R butanediol dehydrogenase (EC 1.1.1.4), encoded by HMPREF1388_RS03600.
- crotonoyl-CoA(4-) + proton + Nicotinamide adenine dinucleotide - reduced ⇌ Butanoyl-CoA + Nicotinamide adenine dinucleotide in the cytosol. acyl-CoA dehydrogenase (butanoyl-CoA) (EC 1.3.8.1), encoded by WP_010959264.1 or HMPREF1388_RS01935.
- (S,S)-2,3-Butanediol + Nicotinamide adenine dinucleotide ⇌ (S)-Acetoin + proton + Nicotinamide adenine dinucleotide - reduced in the cytosol. (S,S)-Butane-2,3-diol:NAD+ oxidoreductase (EC 1.1.1.76), encoded by HMPREF1388_RS04170.

Genes: HMPREF1388_RS03250, budA, WP_010959264.1, HMPREF1388_RS01935, HMPREF1388_RS03910, HMPREF1388_RS03915, HMPREF1388_RS03920, HMPREF1388_RS03925, HMPREF1388_RS03600, HMPREF1388_RS04170